Methionine and cysteine metabolism in Bacteroides thetaiotaomicron
Subsystem of Bacteroides_thetaiotaomicron_VPI_5482.mat&Lactobacillus_plantarum_JDM1.mat (Aruldoss-Immanuel/Community_model), a genome-scale metabolic model of Bacteroides thetaiotaomicron. It holds 35 reactions and 38 genes.

reaction | equation | compartment | EC | gene rule | PMID
AHSERL2_org1: O-acetylhomoserine (thiol)-lyase | O-Acetyl-L-homoserine + Hydrogen sulfide -> acetate + H+ + L-homocysteine | c org1 | - | 6666666.58896.peg.2055_org1 or 6666666.58896.peg.2553_org1 | -
AHSERL3_org1: O-Acetyl-L-homoserine acetate-lyase | O-Acetyl-L-homoserine + Reduced thioredoxin + thiosulfate(2-) <-> acetate + H+ + L-homocysteine + Sulfite + Oxidized thioredoxin | c org1 | - | 6666666.58896.peg.2055_org1 or 6666666.58896.peg.2553_org1 | -
CYSS3r_org1: cysteine synthase (Thiosulfate) | O-Acetyl-L-serine + Reduced thioredoxin + thiosulfate(2-) <-> acetate + L-cysteine + H+ + Sulfite + Oxidized thioredoxin | c org1 | - | 226186.12.peg.1902_org1 or 6666666.58896.peg.3292_org1 | -
AHC_org1: Adenosylhomocysteinase | S-Adenosyl-L-homocysteine + H2O <-> Adenosine + L-homocysteine | c org1 | - | 6666666.58896.peg.2988_org1 | -
HCYSMT_org1: homocysteine S-methyltransferase | S-Adenosyl-L-methionine + L-homocysteine -> S-Adenosyl-L-homocysteine + H+ + L-methionine | c org1 | - | 6666666.58896.peg.1502_org1 | -
AHCYSNS_r_org1: S-adenosylhomocysteine nucleosidase reversible | S-Adenosyl-L-homocysteine + H2O <-> Adenine + S-Ribosyl-L-homocysteine | c org1 | - | 6666666.58896.peg.4744_org1 and 6666666.58896.peg.4744_org1 | -
METAT_org1: Methionine Adenosyltransferase | ATP + H2O + L-methionine -> S-Adenosyl-L-methionine + phosphate + Diphosphate | c org1 | - | 6666666.58896.peg.3441_org1 | -
METS_org1: Methionine Synthase | 5-Methyltetrahydrofolate + L-homocysteine -> H+ + L-methionine + 5,6,7,8-Tetrahydrofolate | c org1 | - | 6666666.58896.peg.195_org1 or 6666666.58896.peg.265_org1 | -
CYSTL_org1: cystathionine b-lyase | L-cystathionine + H2O -> L-homocysteine + Ammonium + pyruvate | c org1 | - | 6666666.58896.peg.1490_org1 or 6666666.58896.peg.4414_org1 | -
HSST_org1: homoserine O-succinyltransferase | L-homoserine + Succinyl-CoA -> CoA + O-Succinyl-L-homoserine | c org1 | - | 6666666.58896.peg.2580_org1 | -
SHSL2_org1: O-succinylhomoserine lyase (H2S), irreversible | Hydrogen sulfide + O-Succinyl-L-homoserine -> H+ + L-homocysteine + Succinate | c org1 | - | 6666666.58896.peg.2553_org1 or 6666666.58896.peg.2055_org1 | -
SERATi_org1: Serine acetyltransferase (EC 2.3.1.30) | Acetyl-CoA + L-serine -> O-Acetyl-L-serine + CoA | c org1 | - | 6666666.58896.peg.3481_org1 or 226186.12.peg.392_org1 | -
CYSS_org1: cysteine synthase | O-Acetyl-L-serine + Hydrogen sulfide -> acetate + L-cysteine + H+ | c org1 | - | 226186.12.peg.1902_org1 or 6666666.58896.peg.3292_org1 | -
r0060_org1: L-Serine Ammonia-Lyase Ec:4.3.1.17 | L-serine -> Ammonium + pyruvate | c org1 | - | 6666666.58896.peg.4982_org1 | -
AHSERL3_org2: O-Acetyl-L-homoserine acetate-lyase | O-Acetyl-L-homoserine + Reduced thioredoxin + thiosulfate(2-) <-> acetate + H+ + L-homocysteine + Sulfite + Oxidized thioredoxin | c org2 | - | 644042.15.peg.2105_org2 | -
CYSS3r_org2: cysteine synthase (Thiosulfate) | O-Acetyl-L-serine + Reduced thioredoxin + thiosulfate(2-) <-> acetate + L-cysteine + H+ + Sulfite + Oxidized thioredoxin | c org2 | - | 644042.15.peg.228_org2 | -
CYSDS_org2: Cysteine Desulfhydrase | L-cysteine + H2O -> Hydrogen sulfide + Ammonium + pyruvate | c org2 | - | 644042.15.peg.227_org2 | -
AHSERL2_org2: O-acetylhomoserine (thiol)-lyase | O-Acetyl-L-homoserine + Hydrogen sulfide -> acetate + H+ + L-homocysteine | c org2 | - | 644042.15.peg.2105_org2 | -
HCYSMT_org2: homocysteine S-methyltransferase | S-Adenosyl-L-methionine + L-homocysteine -> S-Adenosyl-L-homocysteine + H+ + L-methionine | c org2 | - | 644042.15.peg.1121_org2 | -
5MTHCYST_org2: Methyltransferase | 5 Methyltetrahydropteroyltri L glutamate + S-Adenosyl-L-homocysteine + H+ <-> S-Adenosyl-L-methionine + Tetrahydropteroyltri L glutamate | c org2 | - | 644042.15.peg.1178_org2 or 644042.15.peg.1603_org2 | -
AHCYSNS_r_org2: S-adenosylhomocysteine nucleosidase reversible | S-Adenosyl-L-homocysteine + H2O <-> Adenine + S-Ribosyl-L-homocysteine | c org2 | - | 644042.15.peg.1872_org2 and 644042.15.peg.1872_org2 | -
RHCCE_org2: S-ribosylhomocysteine cleavage enzyme | S-Ribosyl-L-homocysteine -> 4,5-dihydroxy-2,3-pentanedione + L-homocysteine | c org2 | - | 644042.15.peg.652_org2 | -
METS_org2: Methionine Synthase | 5-Methyltetrahydrofolate + L-homocysteine -> H+ + L-methionine + 5,6,7,8-Tetrahydrofolate | c org2 | - | - | -
METAT_org2: Methionine Adenosyltransferase | ATP + H2O + L-methionine -> S-Adenosyl-L-methionine + phosphate + Diphosphate | c org2 | - | 644042.15.peg.1124_org2 | -
MTHPTGHM_org2: 5 methyltetrahydropteroyltriglutamate homocysteine S methyltransferase | 5 Methyltetrahydropteroyltri L glutamate + L-homocysteine -> L-methionine + Tetrahydropteroyltri L glutamate | c org2 | - | 644042.15.peg.1178_org2 | -
CYSS_org2: cysteine synthase | O-Acetyl-L-serine + Hydrogen sulfide -> acetate + L-cysteine + H+ | c org2 | - | 644042.15.peg.228_org2 | -
METB1_org2: O-Acetyl-L-homoserine succinate-lyase (adding cysteine) | O-Acetyl-L-homoserine + L-cysteine -> acetate + L-cystathionine + H+ | c org2 | - | 644042.3.peg.2132_org2 | -
CYSTGL_org2: Cystathionine G-Lyase | L-cystathionine + H2O -> 2-Oxobutanoate + L-cysteine + Ammonium | c org2 | - | 644042.15.peg.227_org2 | -
SHSL4r_org2: O-succinylhomoserine lyase (elimination), reversible | H2O + O-Succinyl-L-homoserine <-> 2-Oxobutanoate + H+ + Ammonium + Succinate | c org2 | - | 644042.15.peg.2182_org2 | -
SHSL1r_org2: O-succinylhomoserine lyase reversible | L-cysteine + O-Succinyl-L-homoserine <-> L-cystathionine + H+ + Succinate | c org2 | - | 644042.3.peg.2132_org2 | -
SHSL2_org2: O-succinylhomoserine lyase (H2S), irreversible | Hydrogen sulfide + O-Succinyl-L-homoserine -> H+ + L-homocysteine + Succinate | c org2 | - | 644042.3.peg.2132_org2 | -
HSST_org2: homoserine O-succinyltransferase | L-homoserine + Succinyl-CoA -> CoA + O-Succinyl-L-homoserine | c org2 | - | 644042.15.peg.2106_org2 | -
SERATi_org2: Serine acetyltransferase (EC 2.3.1.30) | Acetyl-CoA + L-serine -> O-Acetyl-L-serine + CoA | c org2 | - | 644042.15.peg.1672_org2 or 644042.15.peg.1946_org2 or 644042.15.peg.226_org2 or 644042.15.peg.2289_org2 or 644042.15.peg.2374_org2 or 644042.15.peg.2573_org2 or 644042.15.peg.342_org2 | -
UNK3_org2: 2-keto-4-methylthiobutyrate transamination | 2-keto-4-methylthiobutyrate + L-glutamate(1-) -> 2-Oxoglutarate + L-methionine | c org2 | - | 644042.15.peg.306_org2 | -
r0060_org2: L-Serine Ammonia-Lyase Ec:4.3.1.17 | L-serine -> Ammonium + pyruvate | c org2 | - | 644042.15.peg.414_org2 and 644042.15.peg.413_org2 | -

Genes: 6666666.58896.peg.2988_org1, 6666666.58896.peg.4744_org1, 6666666.58896.peg.2055_org1, 6666666.58896.peg.2553_org1, 226186.12.peg.1902_org1, 6666666.58896.peg.3292_org1, 6666666.58896.peg.1490_org1, 6666666.58896.peg.4414_org1, 6666666.58896.peg.1502_org1, 6666666.58896.peg.2580_org1, 6666666.58896.peg.3441_org1, 6666666.58896.peg.195_org1, 6666666.58896.peg.265_org1, 6666666.58896.peg.3481_org1, 226186.12.peg.392_org1, 6666666.58896.peg.4982_org1, 644042.15.peg.1178_org2, 644042.15.peg.1603_org2, 644042.15.peg.1872_org2, 644042.15.peg.2105_org2, 644042.15.peg.227_org2, 644042.15.peg.228_org2, 644042.15.peg.1121_org2, 644042.15.peg.2106_org2, 644042.15.peg.1124_org2, 644042.3.peg.2132_org2, 644042.15.peg.652_org2, 644042.15.peg.1672_org2, 644042.15.peg.1946_org2, 644042.15.peg.226_org2, 644042.15.peg.2289_org2, 644042.15.peg.2374_org2, 644042.15.peg.2573_org2, 644042.15.peg.342_org2, 644042.15.peg.2182_org2, 644042.15.peg.306_org2, 644042.15.peg.414_org2, 644042.15.peg.413_org2